# Biosynthesis of cofactors - Chlamydia psittaci Mat116
KEGG pathway cpsa01240
Organism: Chlamydia psittaci Mat116 (Prokaryotes > Bacteria > Chlamydiota > Chlamydia)
Genes are placed on KEGG's reference pathway by orthology. The organism may not use every step.
Class: Pathway map

Heme biosynthesis, plants and bacteria, glutamate => heme (module M00121, complete in this genome)
1) L-Glutamate => L-Glutamyl-tRNA(Glu). tRNA(Glu) + L-Glutamate + ATP <=> L-Glutamyl-tRNA(Glu) + Diphosphate + AMP (R05578, EC 6.1.1.17). Catalysed by glutamyl-tRNA synthetase: gltX (AO9_00980).
2) L-Glutamyl-tRNA(Glu) => (S)-4-Amino-5-oxopentanoate. L-Glutamyl-tRNA(Glu) + NADPH + H+ <=> (S)-4-Amino-5-oxopentanoate + tRNA(Glu) + NADP+ (R04109, EC 1.2.1.70). Catalysed by glutamyl-tRNA reductase: hemA (AO9_00140).
3) (S)-4-Amino-5-oxopentanoate => 5-Aminolevulinate. 5-Aminolevulinate <=> (S)-4-Amino-5-oxopentanoate (R02272, EC 5.4.3.8). Catalysed by glutamate-1-semialdehyde 2,1-aminomutase: AO9_03230.
4) 5-Aminolevulinate => Porphobilinogen. 2 5-Aminolevulinate <=> Porphobilinogen + 2 H2O (R00036, EC 4.2.1.24). Catalysed by porphobilinogen synthase: AO9_00005.
5) Porphobilinogen => Hydroxymethylbilane. 4 Porphobilinogen + H2O <=> Hydroxymethylbilane + 4 Ammonia (R00084, EC 2.5.1.61). Catalysed by hydroxymethylbilane synthase: AO9_01780.
6) Hydroxymethylbilane => Uroporphyrinogen III. Hydroxymethylbilane <=> Uroporphyrinogen III + H2O (R03165, EC 4.2.1.75). Catalysed by uroporphyrinogen-III synthase: hemD (AO9_01200).
7) Uroporphyrinogen III => Coproporphyrinogen III. Uroporphyrinogen III <=> Coproporphyrinogen III + 4 CO2 (R03197, EC 4.1.1.37). Catalysed by uroporphyrinogen decarboxylase: hemE (AO9_04505).
8) Coproporphyrinogen III => Protoporphyrinogen IX. Coproporphyrinogen III + 2 S-Adenosyl-L-methionine <=> Protoporphyrinogen IX + 2 CO2 + 2 L-Methionine + 2 5'-Deoxyadenosine (R06895, EC 1.3.98.3). Catalysed by oxygen-independent coproporphyrinogen III oxidase: AO9_04510.
9) Protoporphyrinogen IX => Protoporphyrin. Protoporphyrinogen IX + 3 Oxygen <=> Protoporphyrin + 3 Hydrogen peroxide (R03222, EC 1.3.3.4). Catalysed by protoporphyrinogen/coproporphyrinogen III oxidase: AO9_04515.
10) Protoporphyrin => Heme. Protoporphyrin + Fe2+ <=> Heme + 2 H+ (R00310, EC 4.98.1.1). Catalysed by protoporphyrin/coproporphyrin ferrochelatase: hemH (AO9_00715).

Pyrimidine ribonucleotide biosynthesis, UMP => UDP/UTP,CDP/CTP (module M00052, complete in this genome)
1) UMP <=> UDP. ATP + UMP <=> ADP + UDP (R00158, EC 2.7.4.22). Catalysed by uridylate kinase: pyrH (AO9_00220).
2) UDP <=> UTP. ATP + UDP <=> ADP + UTP (R00156, EC 2.7.4.6). Catalysed by nucleoside-diphosphate kinase: ndk (AO9_00630).
3) UTP => CTP. ATP + UTP + Ammonia <=> ADP + Orthophosphate + CTP (R00571, EC 6.3.4.2). Catalysed by CTP synthase: pyrG (AO9_03065). Alternatively: ATP + UTP + L-Glutamine + H2O <=> ADP + Orthophosphate + CTP + L-Glutamate (R00573, EC 6.3.4.2). Catalysed by CTP synthase: pyrG.
4) CTP <=> CDP. ATP + CDP <=> ADP + CTP (R00570, EC 2.7.4.6). Catalysed by nucleoside-diphosphate kinase: ndk.

Biotin biosynthesis, pimeloyl-ACP/CoA => biotin (module M00123, complete in this genome)
1) Pimeloyl-[acyl-carrier protein] => 8-Amino-7-oxononanoate. Pimeloyl-[acyl-carrier protein] + L-Alanine <=> 8-Amino-7-oxononanoate + Acyl-carrier protein + CO2 (R10124, EC 2.3.1.47). Catalysed by 8-amino-7-oxononanoate synthase: AO9_04340.
2) New starting compound: Pimeloyl-CoA => 8-Amino-7-oxononanoate. Pimeloyl-CoA + L-Alanine <=> 8-Amino-7-oxononanoate + CoA + CO2 (R03210, EC 2.3.1.47). Catalysed by 8-amino-7-oxononanoate synthase: AO9_04340.
3) 8-Amino-7-oxononanoate => 7,8-Diaminononanoate. S-Adenosyl-L-methionine + 8-Amino-7-oxononanoate <=> S-Adenosyl-4-methylthio-2-oxobutanoate + 7,8-Diaminononanoate (R03231, EC 2.6.1.62). Catalysed by adenosylmethionine---8-amino-7-oxononanoate aminotransferase: AO9_03695.
4) 7,8-Diaminononanoate => Dethiobiotin. ATP + 7,8-Diaminononanoate + CO2 <=> ADP + Orthophosphate + Dethiobiotin (R03182, EC 6.3.3.3). Catalysed by dethiobiotin synthetase: AO9_03690.
5) Dethiobiotin => Biotin. Dethiobiotin + Sulfur donor + 2 S-Adenosyl-L-methionine + 2 e- + 2 H+ <=> Biotin + 2 L-Methionine + 2 5'-Deoxyadenosine (R01078, EC 2.8.1.6). Catalysed by biotin synthase: AO9_03680.

Riboflavin biosynthesis, plants and bacteria, GTP => riboflavin/FMN/FAD (module M00125, partly present)
1) GTP => 2,5-Diamino-6-(5-phospho-D-ribosylamino)pyrimidin-4(3H)-one. GTP + 4 H2O <=> Formate + 2,5-Diamino-6-(5-phospho-D-ribosylamino)pyrimidin-4(3H)-one + 2 Orthophosphate (R00425, EC 3.5.4.25). Catalysed by 3,4-dihydroxy 2-butanone 4-phosphate synthase / GTP cyclohydrolase II: AO9_04600.
2) 2,5-Diamino-6-(5-phospho-D-ribosylamino)pyrimidin-4(3H)-one => 5-Amino-6-(5'-phosphoribosylamino)uracil. 2,5-Diamino-6-(5-phospho-D-ribosylamino)pyrimidin-4(3H)-one + H2O <=> 5-Amino-6-(5'-phosphoribosylamino)uracil + Ammonia (R03459, EC 3.5.4.26). Catalysed by diaminohydroxyphosphoribosylaminopyrimidine deaminase / 5-amino-6-(5-phosphoribosylamino)uracil reductase: AO9_04605.
3) 5-Amino-6-(5'-phosphoribosylamino)uracil => 5-Amino-6-(5'-phospho-D-ribitylamino)uracil. 5-Amino-6-(5'-phospho-D-ribitylamino)uracil + NADP+ <=> 5-Amino-6-(5'-phosphoribosylamino)uracil + NADPH + H+ (R03458, EC 1.1.1.193). Catalysed by diaminohydroxyphosphoribosylaminopyrimidine deaminase / 5-amino-6-(5-phosphoribosylamino)uracil reductase: AO9_04605.
4) 5-Amino-6-(5'-phospho-D-ribitylamino)uracil => 5-Amino-6-(1-D-ribitylamino)uracil. Reaction R07280. No gene is listed for this step.
5) New starting compound: D-Ribulose 5-phosphate => L-3,4-Dihydroxybutan-2-one 4-phosphate. D-Ribulose 5-phosphate <=> L-3,4-Dihydroxybutan-2-one 4-phosphate + Formate (R07281, EC 4.1.99.12). Catalysed by 3,4-dihydroxy 2-butanone 4-phosphate synthase / GTP cyclohydrolase II: AO9_04600.
6) 5-Amino-6-(1-D-ribitylamino)uracil + L-3,4-Dihydroxybutan-2-one 4-phosphate => 6,7-Dimethyl-8-(D-ribityl)lumazine. 5-Amino-6-(1-D-ribitylamino)uracil + L-3,4-Dihydroxybutan-2-one 4-phosphate <=> 6,7-Dimethyl-8-(D-ribityl)lumazine + 2 H2O + Orthophosphate (R04457, EC 2.5.1.78). Catalysed by 6,7-dimethyl-8-ribityllumazine synthase: ribH (AO9_04595).
7) 6,7-Dimethyl-8-(D-ribityl)lumazine => Riboflavin. 2 6,7-Dimethyl-8-(D-ribityl)lumazine <=> Riboflavin + 5-Amino-6-(1-D-ribitylamino)uracil (R00066, EC 2.5.1.9). Catalysed by riboflavin synthase: AO9_01145.
8) Riboflavin => FMN. ATP + Riboflavin <=> ADP + FMN (R00549, EC 2.7.1.26). Catalysed by riboflavin kinase / FMN adenylyltransferase: AO9_02425.
9) FMN => FAD. ATP + FMN <=> Diphosphate + FAD (R00161, EC 2.7.7.2). Catalysed by riboflavin kinase / FMN adenylyltransferase: AO9_02425.

Pimeloyl-ACP biosynthesis, BioC-BioH pathway, malonyl-ACP => pimeloyl-ACP (module M00572, partly present)
1) Malonyl-[acyl-carrier protein] => Malonyl-[acp] methyl ester. Reaction R09543. No gene is listed for this step.
2) Malonyl-[acp] methyl ester => 3-Ketoglutaryl-[acp] methyl ester. Malonyl-[acp] methyl ester + Malonyl-[acyl-carrier protein] <=> 3-Ketoglutaryl-[acp] methyl ester + CO2 + Acyl-carrier protein (R10115, EC 2.3.1.179). Catalysed by 3-oxoacyl-[acyl-carrier-protein] synthase II: AO9_04375.
3) 3-Ketoglutaryl-[acp] methyl ester => 3-Hydroxyglutaryl-[acp] methyl ester. 3-Ketoglutaryl-[acp] methyl ester + NADPH + H+ <=> 3-Hydroxyglutaryl-[acp] methyl ester + NADP+ (R10116, EC 1.1.1.100). Catalysed by 3-oxoacyl-[acyl-carrier protein] reductase: fabG (AO9_02550), AO9_03675.
4) 3-Hydroxyglutaryl-[acp] methyl ester => Enoylglutaryl-[acp] methyl ester. 3-Hydroxyglutaryl-[acp] methyl ester <=> Enoylglutaryl-[acp] methyl ester + H2O (R10117, EC 4.2.1.59). Catalysed by 3-hydroxyacyl-[acyl-carrier-protein] dehydratase: fabZ (AO9_00465).
5) Enoylglutaryl-[acp] methyl ester => Glutaryl-[acp] methyl ester. Enoylglutaryl-[acp] methyl ester + NADPH + H+ <=> Glutaryl-[acp] methyl ester + NADP+ (R10118, EC 1.3.1.10). Catalysed by enoyl-[acyl-carrier protein] reductase I: AO9_02015.
6) Glutaryl-[acp] methyl ester => 3-Ketopimeloyl-[acp] methyl ester. Glutaryl-[acp] methyl ester + Malonyl-[acyl-carrier protein] <=> 3-Ketopimeloyl-[acp] methyl ester + CO2 + Acyl-carrier protein (R10119, EC 2.3.1.179). Catalysed by 3-oxoacyl-[acyl-carrier-protein] synthase II: AO9_04375.
7) 3-Ketopimeloyl-[acp] methyl ester => 3-Hydroxypimeloyl-[acp] methyl ester. 3-Ketopimeloyl-[acp] methyl ester + NADPH + H+ <=> 3-Hydroxypimeloyl-[acp] methyl ester + NADP+ (R10120, EC 1.1.1.100). Catalysed by 3-oxoacyl-[acyl-carrier protein] reductase: fabG, AO9_03675.
8) 3-Hydroxypimeloyl-[acp] methyl ester => Enoylpimeloyl-[acp] methyl ester. 3-Hydroxypimeloyl-[acp] methyl ester <=> Enoylpimeloyl-[acp] methyl ester + H2O (R10121, EC 4.2.1.59). Catalysed by 3-hydroxyacyl-[acyl-carrier-protein] dehydratase: fabZ.
9) Enoylpimeloyl-[acp] methyl ester => Pimeloyl-[acyl-carrier protein] methyl ester. Enoylpimeloyl-[acp] methyl ester + NADPH + H+ <=> Pimeloyl-[acyl-carrier protein] methyl ester + NADP+ (R10122, EC 1.3.1.10). Catalysed by enoyl-[acyl-carrier protein] reductase I: AO9_02015.
10) Pimeloyl-[acyl-carrier protein] methyl ester => Pimeloyl-[acyl-carrier protein]. Reaction R09725. No gene is listed for this step.

Heme biosynthesis, bacteria, glutamyl-tRNA => coproporphyrin III => heme (module M00926, partly present)
1) L-Glutamyl-tRNA(Glu) => (S)-4-Amino-5-oxopentanoate. Reaction R04109 (hemA), as in step 2 of module M00121.
2) (S)-4-Amino-5-oxopentanoate => 5-Aminolevulinate. Reaction R02272 (AO9_03230), as in step 3 of module M00121.
3) 5-Aminolevulinate => Porphobilinogen. Reaction R00036 (AO9_00005), as in step 4 of module M00121.
4) Porphobilinogen => Hydroxymethylbilane. Reaction R00084 (AO9_01780), as in step 5 of module M00121.
5) Hydroxymethylbilane => Uroporphyrinogen III. Reaction R03165 (hemD), as in step 6 of module M00121.
6) Uroporphyrinogen III => Coproporphyrinogen III. Reaction R03197 (hemE), as in step 7 of module M00121.
7) Coproporphyrinogen III => Coproporphyrin III. Coproporphyrinogen III + 3 Oxygen <=> Coproporphyrin III + 3 Hydrogen peroxide (R04178, EC 1.3.3.15). Catalysed by protoporphyrinogen/coproporphyrinogen III oxidase: AO9_04515.
8) Coproporphyrin III => Fe-coproporphyrin III. Fe-coproporphyrin III + 2 H+ <=> Coproporphyrin III + Fe2+ (R11329, EC 4.99.1.9). Catalysed by protoporphyrin/coproporphyrin ferrochelatase: hemH.
9) Fe-coproporphyrin III => Heme. Reaction R11522. No gene is listed for this step.

Tetrahydrofolate biosynthesis, mediated by ribA and trpF, GTP => THF (module M00840, partly present)
1) GTP => 2,5-Diamino-6-(5-phospho-D-ribosylamino)pyrimidin-4(3H)-one. Reaction R00425 (AO9_04600), as in step 1 of module M00125.
2) 2,5-Diamino-6-(5-phospho-D-ribosylamino)pyrimidin-4(3H)-one => Dihydroneopterin phosphate. Reaction R11072. No gene is listed for this step.
3) Dihydroneopterin phosphate => 7,8-Dihydroneopterin. Reaction R04621. No gene is listed for this step.
4) 7,8-Dihydroneopterin => 6-(Hydroxymethyl)-7,8-dihydropterin. 7,8-Dihydroneopterin <=> Glycolaldehyde + 6-(Hydroxymethyl)-7,8-dihydropterin (R03504, EC 4.1.2.25). Catalysed by 7,8-dihydroneopterin aldolase/epimerase/oxygenase: AO9_05140.
5) 6-(Hydroxymethyl)-7,8-dihydropterin => 6-Hydroxymethyl-7,8-dihydropterin diphosphate. ATP + 6-(Hydroxymethyl)-7,8-dihydropterin <=> AMP + 6-Hydroxymethyl-7,8-dihydropterin diphosphate (R03503, EC 2.7.6.3). Catalysed by 2-amino-4-hydroxy-6-hydroxymethyldihydropteridine diphosphokinase / dihydropteroate synthase: AO9_05135.
6) From the product of step 4: 6-(Hydroxymethyl)-7,8-dihydropterin => Dihydropteroate. 6-(Hydroxymethyl)-7,8-dihydropterin + 4-Aminobenzoate <=> Dihydropteroate + H2O (R03066, EC 2.5.1.15). Catalysed by 2-amino-4-hydroxy-6-hydroxymethyldihydropteridine diphosphokinase / dihydropteroate synthase: AO9_05135.
7) From the product of step 5: 6-Hydroxymethyl-7,8-dihydropterin diphosphate => Dihydropteroate. 6-Hydroxymethyl-7,8-dihydropterin diphosphate + 4-Aminobenzoate <=> Diphosphate + Dihydropteroate (R03067, EC 2.5.1.15). Catalysed by 2-amino-4-hydroxy-6-hydroxymethyldihydropteridine diphosphokinase / dihydropteroate synthase: AO9_05135.
8) Dihydropteroate => Dihydrofolate. ATP + Dihydropteroate + L-Glutamate <=> ADP + Orthophosphate + Dihydrofolate (R02237, EC 6.3.2.12, 6.3.2.17). Catalysed by dihydrofolate synthase / folylpolyglutamate synthase: AO9_05125.
9) Dihydrofolate <=> Tetrahydrofolate. Tetrahydrofolate + NAD+ <=> Dihydrofolate + NADH + H+ (R00936, EC 1.5.1.3). Catalysed by dihydrofolate reductase: AO9_05130. Alternatively: Tetrahydrofolate + NADP+ <=> Dihydrofolate + NADPH + H+ (R00939, EC 1.5.1.3). Catalysed by dihydrofolate reductase: AO9_05130.

C1-unit interconversion, prokaryotes (module M00140, partly present)
1) Tetrahydrofolate => 5,10-Methylenetetrahydrofolate. 5,10-Methylenetetrahydrofolate + Glycine + H2O <=> Tetrahydrofolate + L-Serine (R00945, EC 2.1.2.1). Catalysed by glycine hydroxymethyltransferase: AO9_01205.
2) 5,10-Methylenetetrahydrofolate <=> 5,10-Methenyltetrahydrofolate. 5,10-Methylenetetrahydrofolate + NADP+ <=> 5,10-Methenyltetrahydrofolate + NADPH (R01220, EC 1.5.1.5). Catalysed by methylenetetrahydrofolate dehydrogenase (NADP+) / methenyltetrahydrofolate cyclohydrolase: AO9_02360.
3) 5,10-Methenyltetrahydrofolate <=> 10-Formyltetrahydrofolate. 5,10-Methenyltetrahydrofolate + H2O <=> 10-Formyltetrahydrofolate + H+ (R01655, EC 3.5.4.9). Catalysed by methylenetetrahydrofolate dehydrogenase (NADP+) / methenyltetrahydrofolate cyclohydrolase: AO9_02360.
4) 10-Formyltetrahydrofolate => Tetrahydrofolate. Reaction R00943. No gene is listed for this step.

Adenine ribonucleotide biosynthesis, IMP => ADP,ATP (module M00049, partly present)
1) IMP => N6-(1,2-Dicarboxyethyl)-AMP. Reaction R01135. No gene is listed for this step.
2) N6-(1,2-Dicarboxyethyl)-AMP => AMP. Reaction R01083. No gene is listed for this step.
3) AMP => ADP. ATP + AMP <=> 2 ADP (R00127, EC 2.7.4.3). Catalysed by adenylate kinase: adk (AO9_02790), AO9_03855.
4) ADP => ATP. ATP + NDP <=> ADP + Nucleoside triphosphate (R00331, EC 2.7.4.6). Catalysed by nucleoside-diphosphate kinase: ndk.

Lipoic acid biosynthesis, plants and bacteria, octanoyl-ACP => dihydrolipoyl-E2/H (module M00881, partly present)
1) Octanoyl-[acp] => [Lipoyl-carrier protein E2]-N6-octanoyl-L-lysine. Reaction R12427. No gene is listed for this step.
2) [Lipoyl-carrier protein E2]-N6-octanoyl-L-lysine => Enzyme N6-(dihydrolipoyl)lysine. [Lipoyl-carrier protein E2]-N6-octanoyl-L-lysine + [Fe-S] cluster scaffold protein carrying a [4Fe-4S]2+ cluster + 2 S-Adenosyl-L-methionine + 2 Reduced [2Fe-2S] ferredoxin + 8 H+ <=> Enzyme N6-(dihydrolipoyl)lysine + [Fe-S] cluster scaffold protein + 2 Hydrogen sulfide + 4 Fe2+ + 2 L-Methionine + 2 5'-Deoxyadenosine + 2 Oxidized [2Fe-2S] ferredoxin (R12423, EC 2.8.1.8). Catalysed by lipoyl synthase: AO9_04795.
3) From the substrate of step 1: Octanoyl-[acp] => [Glycine cleavage system H]-N6-octanoyl-L-lysine. Reaction R12428. No gene is listed for this step.
4) [Glycine cleavage system H]-N6-octanoyl-L-lysine => Dihydrolipoylprotein. [Glycine cleavage system H]-N6-octanoyl-L-lysine + [Fe-S] cluster scaffold protein carrying a [4Fe-4S]2+ cluster + 2 S-Adenosyl-L-methionine + 2 Reduced [2Fe-2S] ferredoxin + 8 H+ <=> Dihydrolipoylprotein + [Fe-S] cluster scaffold protein + 2 Hydrogen sulfide + 4 Fe2+ + 2 L-Methionine + 2 5'-Deoxyadenosine + 2 Oxidized [2Fe-2S] ferredoxin (R12424, EC 2.8.1.8). Catalysed by lipoyl synthase: AO9_04795.

Further reactions
  4-Amino-5-hydroxymethyl-2-methylpyrimidine diphosphate + 2-(2-Carboxy-4-methylthiazol-5-yl)ethyl phosphate => Thiamin monophosphate. 4-Amino-5-hydroxymethyl-2-methylpyrimidine diphosphate + 2-(2-Carboxy-4-methylthiazol-5-yl)ethyl phosphate <=> Thiamin monophosphate + Diphosphate + CO2 (R10712, EC 2.5.1.3). Catalysed by thiamine-phosphate pyrophosphorylase: AO9_01095.
  Demethylmenaquinol => Menaquinol. Demethylmenaquinol + S-Adenosyl-L-methionine <=> Menaquinol + S-Adenosyl-L-homocysteine (R09736, EC 2.1.1.163). Catalysed by demethylmenaquinone methyltransferase / 2-methoxy-6-polyprenyl-1,4-benzoquinol methylase: ubiE (AO9_01225).
  4-Hydroxybenzoate + all-trans-Polyprenyl diphosphate => 4-Hydroxy-3-polyprenylbenzoate. all-trans-Polyprenyl diphosphate + 4-Hydroxybenzoate <=> 4-Hydroxy-3-polyprenylbenzoate + Diphosphate (R05000, EC 2.5.1.39). Catalysed by 4-hydroxybenzoate polyprenyltransferase: ubiA (AO9_02705).
  4-Hydroxy-3-polyprenylbenzoate => 2-Polyprenylphenol. 2-Polyprenylphenol + CO2 <=> 4-Hydroxy-3-polyprenylbenzoate (R04985, EC 4.1.1.98). Catalysed by flavin prenyltransferase: AO9_02710.
  2-Methoxy-6-all-trans-polyprenyl-1,4-benzoquinol => 5-Methoxy-2-methyl-3-(all-trans-polyprenyl)benzene-1,4-diol. S-Adenosyl-L-methionine + 2-Methoxy-6-all-trans-polyprenyl-1,4-benzoquinol <=> S-Adenosyl-L-homocysteine + 5-Methoxy-2-methyl-3-(all-trans-polyprenyl)benzene-1,4-diol (R09737, EC 2.1.1.201). Catalysed by demethylmenaquinone methyltransferase / 2-methoxy-6-polyprenyl-1,4-benzoquinol methylase: ubiE.
  Orotate + 5-Phospho-alpha-D-ribose 1-diphosphate => Orotidine 5'-phosphate. Orotidine 5'-phosphate + Diphosphate <=> Orotate + 5-Phospho-alpha-D-ribose 1-diphosphate (R01870, EC 2.4.2.10). Catalysed by orotate phosphoribosyltransferase: AO9_00690.
  3-[(1-Carboxyvinyl)oxy]benzoate => 6-Amino-6-deoxyfutalosine. S-Adenosyl-L-methionine + 3-[(1-Carboxyvinyl)oxy]benzoate + H2O <=> 6-Amino-6-deoxyfutalosine + L-Methionine + HCO3- (R10667, EC 2.5.1.120). Catalysed by aminodeoxyfutalosine synthase: AO9_01235.
  Dehypoxanthine futalosine => Cyclic dehypoxanthine futalosine. Dehypoxanthine futalosine + S-Adenosyl-L-methionine <=> Cyclic dehypoxanthine futalosine + 5'-Deoxyadenosine + L-Methionine (R08588, EC 1.21.98.1). Catalysed by cyclic dehypoxanthinyl futalosine synthase: AO9_04395.
  Dephospho-CoA => CoA. ATP + Dephospho-CoA <=> ADP + CoA (R00130, EC 2.7.1.24). Catalysed by dephospho-CoA kinase: coaE (AO9_00670).
  8-Amino-7-(carboxyamino)nonanoate => Dethiobiotin. 8-Amino-7-(carboxyamino)nonanoate + ATP <=> Dethiobiotin + ADP + Orthophosphate (R12934, EC 6.3.3.3). Catalysed by dethiobiotin synthetase: AO9_03690.
  4-Methyl-5-(2-phosphooxyethyl)thiazole + 4-Amino-5-hydroxymethyl-2-methylpyrimidine diphosphate => Thiamin monophosphate. 4-Amino-5-hydroxymethyl-2-methylpyrimidine diphosphate + 4-Methyl-5-(2-phosphooxyethyl)thiazole <=> Diphosphate + Thiamin monophosphate (R03223, EC 2.5.1.3). Catalysed by thiamine-phosphate pyrophosphorylase: AO9_01095.
  Dihydrofolate <=> Folate. Dihydrofolate + NAD+ <=> Folate + NADH + H+ (R02235, EC 1.5.1.3). Catalysed by dihydrofolate reductase: AO9_05130.
  Folate => Tetrahydrofolate. Tetrahydrofolate + 2 NAD+ <=> Folate + 2 NADH + 2 H+ (R00937, EC 1.5.1.3). Catalysed by dihydrofolate reductase: AO9_05130.
  Tetrahydrofolate <=> THF-L-glutamate. ATP + Tetrahydrofolate + L-Glutamate <=> ADP + Orthophosphate + THF-L-glutamate (R00942, EC 6.3.2.17). Catalysed by dihydrofolate synthase / folylpolyglutamate synthase: AO9_05125.
  Folate => Tetrahydrofolate. Tetrahydrofolate + 2 NADP+ <=> Folate + 2 NADPH + 2 H+ (R00940, EC 1.5.1.3). Catalysed by dihydrofolate reductase: AO9_05130.
  Dihydrofolate <=> Folate. Dihydrofolate + NADP+ <=> Folate + NADPH + H+ (R02236, EC 1.5.1.3). Catalysed by dihydrofolate reductase: AO9_05130.
  5-(2-Hydroxyethyl)-4-methylthiazole => 4-Methyl-5-(2-phosphooxyethyl)thiazole. ATP + 5-(2-Hydroxyethyl)-4-methylthiazole <=> ADP + 4-Methyl-5-(2-phosphooxyethyl)thiazole (R04448, EC 2.7.1.50). Catalysed by hydroxyethylthiazole kinase: AO9_01100.
  Enzyme N6-(dihydrolipoyl)lysine <=> Enzyme N6-(lipoyl)lysine. Enzyme N6-(dihydrolipoyl)lysine + NAD+ <=> Enzyme N6-(lipoyl)lysine + NADH + H+ (R07618, EC 1.8.1.4). Catalysed by dihydrolipoyl dehydrogenase: AO9_04790.
  Octanoic acid => [Lipoyl-carrier protein E2]-N6-octanoyl-L-lysine. ATP + Octanoic acid + Lipoyl-carrier protein E2 <=> [Lipoyl-carrier protein E2]-N6-octanoyl-L-lysine + AMP + Diphosphate (R12429, EC 6.3.1.20). Catalysed by lipoate---protein ligase: AO9_01865.
  7,8-Dihydrobiopterin => Tetrahydrobiopterin. Tetrahydrobiopterin + NADP+ <=> 7,8-Dihydrobiopterin + NADPH + H+ (R11765, EC 1.5.1.3). Catalysed by dihydrofolate reductase: AO9_05130.
  THF-polyglutamate <=> THF-polyglutamate. ATP + THF-polyglutamate(n) + L-Glutamate <=> ADP + Orthophosphate + THF-polyglutamate(n+1) (R04241, EC 6.3.2.17). Catalysed by dihydrofolate synthase / folylpolyglutamate synthase: AO9_05125.

Modules complete in this genome
  Pyrimidine ribonucleotide biosynthesis, UMP => UDP/UTP,CDP/CTP (M00052)
  Heme biosynthesis, plants and bacteria, glutamate => heme (M00121)
  Biotin biosynthesis, pimeloyl-ACP/CoA => biotin (M00123)
